Vitamin B12 metabolism in Acinetobacter baumannii NIPH 2061
Subsystem of AGORA2 Acinetobacter baumannii NIPH 2061, a genome-scale metabolic model of Acinetobacter baumannii NIPH 2061, version 2.01. It holds 13 reactions and 8 genes.

- ATP + Cobinamide + H+ <-> Adenosyl cobinamide + triphosphate(5-) in the cytosol. Cobinamide adenyltransferase (EC 2.5.1.17), no gene assigned. MetaNetX MNXR81868.
- Adenosyl cobinamide + ATP -> Adenosyl cobinamide phosphate + ADP + H+ in the cytosol. Adenosyl cobinamide kinase (EC 2.7.1.156), encoded by F977_RS13600. MetaNetX MNXR81559.
- Adenosyl cobinamide phosphate + GTP + H+ -> Adenosine-GDP-cobinamide + Diphosphate in the cytosol. Adenosyl cobinamide phosphate guanyltransferase (EC 2.7.1.156), encoded by 1217645.3.1791_35.peg. MetaNetX MNXR356.
- Adenosine-GDP-cobinamide + N1-(alpha-D-ribosyl)-5,6-dimethylbenzimidazole -> Adenosylcobalamin + GMP + H+ in the cytosol. Adenosylcobalamin 5-phosphate synthase (EC 3.1.3.73), encoded by 1217645.3.1795_38.peg. MetaNetX MNXR81563.
- Adenosyl cobinamide + GTP -> Adenosyl cobinamide phosphate + GDP + H+ in the cytosol. Adenosyl cobinamide kinase (GTP) (EC 2.7.1.156), encoded by F977_RS13600. MetaNetX MNXR85460.
- 2 S-Adenosyl-L-methionine + Coproporphyrinogen III -> 2 CO2 + 2 5-Deoxyadenosine + 2 L-methionine + Protoporphyrinogen IX in the cytosol. Oxygen Independent coproporphyrinogen-III oxidase (EC 1.3.99.22), no gene assigned. MetaNetX MNXR1273.
- 3 Fumarate + Protoporphyrinogen IX -> Protoporphyrin + 3 Succinate in the cytosol. protoporphyrinogen oxidase (anaerobic) (EC 1.3.3.4), no gene assigned. MetaNetX MNXR69778.
- ATP + Cob(I)yrinate a,c diamide + H+ -> Adenosyl cobyrinate diamide + triphosphate(5-) in the cytosol. cob(I)yrinic acid a,c-diamide adenosyltransferase (EC 2.5.1.17), encoded by 1217645.3.3129_30.peg. MetaNetX MNXR82082.
- N1-(5-Phospho-alpha-D-ribosyl)-5,6-dimethylbenzimidazole + H2O -> phosphate + N1-(alpha-D-ribosyl)-5,6-dimethylbenzimidazole in the cytosol. alpha-ribazole 5-phosphate phosphatase (EC 3.1.3.-), encoded by F977_RS14865 or F977_RS13610. MetaNetX MNXR4671.
- S-Adenosyl-L-methionine + Uroporphyrinogen III <-> S-Adenosyl-L-homocysteine + H+ + Precorrin 1 in the cytosol. S adenosyl L methionine uroporphyrinogen III C methyltransferase, encoded by F977_RS19410. MetaNetX MNXR5475.
- S-Adenosyl-L-methionine + Precorrin 1 <-> S-Adenosyl-L-homocysteine + dihydrosirohydrochlorin in the cytosol. S adenosyl L methionine precorrin 1 C methyltransferase, encoded by F977_RS19410. MetaNetX MNXR6043.
- dihydrosirohydrochlorin + NAD+ -> H+ + NADH + sirohydrochlorin in the cytosol. sirohydrochlorin dehydrogenase (NAD) (EC 1.3.1.76, 2.1.1.107), encoded by 1217645.3.2976_1_2.peg or 1217645.3.2976_1_2.peg. MetaNetX MNXR69898.
- Fe2+ + sirohydrochlorin -> 3 H+ + Siroheme in the cytosol. sirohydrochlorin ferrochelatase (EC 2.1.1.107, 1.3.1.76, 4.99.1.4), encoded by F977_RS19410. MetaNetX MNXR69900.